Glycerolipid metabolism in an organism or community that the file does not name
Subsystem of model (LabFisUFV/KmarxianusEthanol), a genome-scale metabolic model of an organism or community that the file does not name. It holds 3 reactions and 3 genes.

1. acyl-CoA:1-acyl-sn-glycerol-3-phosphate 2-O-acyltransferase (r_0348_EXP_2)
   acyl-CoA + 1-acyl-sn-glycerol 3-phosphate + 1.36328 prot_W0TDL8 -> CoA + phosphatidate  (cytoplasm)
   Genes: KLMA_60451

2. 1,2-Diacyl-sn-glycerol 3-phosphate phosphohydrolase (r_0347)
   H2O + phosphatidate + 1.56462 prot_W0T7V9 -> phosphate + 1,2-diacyl-sn-glycerol  (cytoplasm)
   Genes: KLMA_30412

3. acyl-CoA:1,2-diacyl-sn-glycerol O-acyltransferase (r_0350)
   acyl-CoA + 1,2-diacyl-sn-glycerol + 2.21333 prot_W0T776 -> CoA + triglyceride  (cytoplasm)
   Genes: KLMA_20208